glutathione-mediated detoxification II in an organism or community that the file does not name
Subsystem of Mergem of draft translated to metanetx (mergem v1.1.0) (natJimenez/eukaryo_methods), a genome-scale metabolic model of an organism or community that the file does not name. It holds 4 reactions and 41 genes.
The model file names no subsystems; reactions are grouped by the subsystem or pathway that their identifiers have in BiGG, VMH, KEGG or MetaCyc, so a group may be only a fragment of its pathway.

reaction | equation | compartment | EC | gene rule | PMID
MNXR151420: glutathione transferase | glutathione + RX -> a glutathione-S-conjugate + HX | cytosol | - | gp_EGW__ZERO____NINE____FOUR____ZERO____ONE______FOUR____SIX______ONE__ or gp_EGW__ZERO____TWO____ZERO____NINE____FIVE______FOUR____SIX______ONE__ or gp_EGV__NINE____TWO____SEVEN____SIX____FOUR______FOUR____SIX______ONE__ or gp_EGW__ONE____TWO____THREE____SIX____NINE______FOUR____SIX______ONE__ or gp_EGW__ZERO____FOUR____FOUR____SEVEN____ZERO______FOUR____SIX______ONE__ or gp_EGW__ONE____TWO____ONE____FIVE____FOUR______FOUR____SIX______ONE__ or gp_EGW__ZERO____SEVEN____SIX____FOUR____FOUR______FOUR____SIX______ONE__ or gp_EGW__ONE____THREE____SEVEN____FOUR____NINE______FOUR____SIX______ONE__ or gp_EGW__ONE____TWO____SEVEN____EIGHT____THREE______FOUR____SIX______ONE__ or gp_EGV__NINE____THREE____NINE____EIGHT____EIGHT______FOUR____SIX______ONE__ or gp_EGW__ZERO____SEVEN____FIVE____ONE____NINE______FOUR____SIX______ONE__ or gp_EGW__ZERO____EIGHT____THREE____EIGHT____SEVEN______FOUR____SIX______ONE__ or gp_EGW__ONE____TWO____ONE____FIVE____SIX______FOUR____SIX______ONE__ or gp_EGW__ONE____TWO____SEVEN____EIGHT____TWO______FOUR____SIX______ONE__ or gp_EGV__NINE____SIX____NINE____ZERO____FOUR______FOUR____SIX______ONE__ or gp_EGW__ZERO____SIX____SIX____ZERO____ONE______FOUR____SIX______ONE__ or gp_EGW__ONE____FOUR____FIVE____SEVEN____TWO______FOUR____SIX______ONE__ or gp_EGW__ONE____THREE____SEVEN____FIVE____ONE______FOUR____SIX______ONE__ or gp_EGW__ONE____FIVE____ONE____FOUR____SIX______FOUR____SIX______ONE__ or gp_EGW__ONE____TWO____ONE____FIVE____THREE______FOUR____SIX______ONE__ or gp_EGV__NINE____THREE____NINE____EIGHT____SEVEN______FOUR____SIX______ONE__ or gp_EGW__ONE____TWO____ONE____FIVE____FIVE______FOUR____SIX______ONE__ or gp_EGW__ZERO____FOUR____FOUR____SIX____NINE______FOUR____SIX______ONE__ or gp_EGW__ONE____TWO____THREE____SEVEN____ZERO______FOUR____SIX______ONE__ or gp_EGW__ZERO____SEVEN____SIX____FOUR____THREE______FOUR____SIX______ONE__ or gp_EGW__ZERO____FIVE____NINE____THREE____ZERO______FOUR____SIX______ONE__ or gp_EGV__NINE____TWO____SEVEN____SIX____FIVE______FOUR____SIX______ONE__ or gp_EGW__ONE____TWO____SEVEN____EIGHT____FOUR______FOUR____SIX______ONE__ or gp_EGV__NINE____ONE____NINE____FOUR____ZERO______FOUR____SIX______ONE__ or gp_EGV__NINE____TWO____NINE____TWO____FOUR______FOUR____SIX______ONE__ or gp_EGW__ZERO____ONE____NINE____FIVE____FIVE______FOUR____SIX______ONE__ or gp_EGW__ZERO____FOUR____FOUR____SIX____EIGHT______FOUR____SIX______ONE__ or gp_EGW__ZERO____TWO____FOUR____NINE____ZERO______FOUR____SIX______ONE__ | -
MNXR148455: glutathione S-conjugate γ-glutamate hydrolase | a glutathione-S-conjugate + H2O -> an (L-cysteinylglycine)-S-conjugate + L-glutamate | cytosol | - | gp_EGW__ONE____TWO____ONE____FOUR____NINE______FOUR____SIX______ONE__ or gp_EGW__ZERO____TWO____SEVEN____SIX____THREE______FOUR____SIX______ONE__ or gp_EGW__ONE____TWO____ONE____FOUR____EIGHT______FOUR____SIX______ONE__ | -
MNXR165375: ABC-type glutathione S-conjugate transporter | a glutathione-S-conjugate [cytosol] + ATP [cytosol] + H2O [cytosol] -> a glutathione-S-conjugate [extracellular] + ADP [cytosol] + phosphate [cytosol] + H+ [cytosol] | several | - | gp_EGV__NINE____TWO____NINE____NINE____ONE______FOUR____SIX______ONE__ or gp_EGW__ZERO____EIGHT____TWO____SEVEN____FIVE______FOUR____SIX______ONE__ | -
MNXR121876: cysteine-S-conjugate β-lyase | an L-cysteine-S-conjugate + H2O -> a thiol + pyruvate + ammonium | cytosol | - | gp_EGW__ZERO____FIVE____THREE____ZERO____FOUR______FOUR____SIX______ONE__ or gp_EGW__ONE____FOUR____ONE____SIX____FIVE______FOUR____SIX______ONE__ or gp_EGW__ZERO____EIGHT____SEVEN____FIVE____ZERO______FOUR____SIX______ONE__ | -

Genes: gp_EGW__ZERO____NINE____FOUR____ZERO____ONE______FOUR____SIX______ONE__, gp_EGW__ZERO____TWO____ZERO____NINE____FIVE______FOUR____SIX______ONE__, gp_EGV__NINE____TWO____SEVEN____SIX____FOUR______FOUR____SIX______ONE__, gp_EGW__ONE____TWO____THREE____SIX____NINE______FOUR____SIX______ONE__, gp_EGW__ZERO____FOUR____FOUR____SEVEN____ZERO______FOUR____SIX______ONE__, gp_EGW__ONE____TWO____ONE____FIVE____FOUR______FOUR____SIX______ONE__, gp_EGW__ZERO____SEVEN____SIX____FOUR____FOUR______FOUR____SIX______ONE__, gp_EGW__ONE____THREE____SEVEN____FOUR____NINE______FOUR____SIX______ONE__, gp_EGW__ONE____TWO____SEVEN____EIGHT____THREE______FOUR____SIX______ONE__, gp_EGV__NINE____THREE____NINE____EIGHT____EIGHT______FOUR____SIX______ONE__, gp_EGW__ZERO____SEVEN____FIVE____ONE____NINE______FOUR____SIX______ONE__, gp_EGW__ZERO____EIGHT____THREE____EIGHT____SEVEN______FOUR____SIX______ONE__, gp_EGW__ONE____TWO____ONE____FIVE____SIX______FOUR____SIX______ONE__, gp_EGW__ONE____TWO____SEVEN____EIGHT____TWO______FOUR____SIX______ONE__, gp_EGV__NINE____SIX____NINE____ZERO____FOUR______FOUR____SIX______ONE__, gp_EGW__ZERO____SIX____SIX____ZERO____ONE______FOUR____SIX______ONE__, gp_EGW__ONE____FOUR____FIVE____SEVEN____TWO______FOUR____SIX______ONE__, gp_EGW__ONE____THREE____SEVEN____FIVE____ONE______FOUR____SIX______ONE__, gp_EGW__ONE____FIVE____ONE____FOUR____SIX______FOUR____SIX______ONE__, gp_EGW__ONE____TWO____ONE____FIVE____THREE______FOUR____SIX______ONE__, gp_EGV__NINE____THREE____NINE____EIGHT____SEVEN______FOUR____SIX______ONE__, gp_EGW__ONE____TWO____ONE____FIVE____FIVE______FOUR____SIX______ONE__, gp_EGW__ZERO____FOUR____FOUR____SIX____NINE______FOUR____SIX______ONE__, gp_EGW__ONE____TWO____THREE____SEVEN____ZERO______FOUR____SIX______ONE__, gp_EGW__ZERO____SEVEN____SIX____FOUR____THREE______FOUR____SIX______ONE__, gp_EGW__ZERO____FIVE____NINE____THREE____ZERO______FOUR____SIX______ONE__, gp_EGV__NINE____TWO____SEVEN____SIX____FIVE______FOUR____SIX______ONE__, gp_EGW__ONE____TWO____SEVEN____EIGHT____FOUR______FOUR____SIX______ONE__, gp_EGV__NINE____ONE____NINE____FOUR____ZERO______FOUR____SIX______ONE__, gp_EGV__NINE____TWO____NINE____TWO____FOUR______FOUR____SIX______ONE__, gp_EGW__ZERO____ONE____NINE____FIVE____FIVE______FOUR____SIX______ONE__, gp_EGW__ZERO____FOUR____FOUR____SIX____EIGHT______FOUR____SIX______ONE__, gp_EGW__ZERO____TWO____FOUR____NINE____ZERO______FOUR____SIX______ONE__, gp_EGW__ONE____TWO____ONE____FOUR____NINE______FOUR____SIX______ONE__, gp_EGW__ZERO____TWO____SEVEN____SIX____THREE______FOUR____SIX______ONE__, gp_EGW__ONE____TWO____ONE____FOUR____EIGHT______FOUR____SIX______ONE__, gp_EGW__ZERO____FIVE____THREE____ZERO____FOUR______FOUR____SIX______ONE__, gp_EGW__ONE____FOUR____ONE____SIX____FIVE______FOUR____SIX______ONE__, gp_EGW__ZERO____EIGHT____SEVEN____FIVE____ZERO______FOUR____SIX______ONE__, gp_EGV__NINE____TWO____NINE____NINE____ONE______FOUR____SIX______ONE__, gp_EGW__ZERO____EIGHT____TWO____SEVEN____FIVE______FOUR____SIX______ONE__